Tyrosine metabolism in Lactobacillus gasseri SJ 9E US
Subsystem of AGORA2 Lactobacillus gasseri SJ 9E US, a genome-scale metabolic model of Lactobacillus gasseri SJ 9E US, version 2.01. It holds 5 reactions and 8 genes.
Reactions are grouped by the subsystem they have in other AGORA2 strains.

- 3,4-Dihydroxymandelaldehyde + H+ + NADH <=> 3,4-Dihydroxyphenylethyleneglycol + NAD+ in the cytoplasm. 3, 4-Dihydroxyphenylethyleneglycol:NAD+ Oxidoreductase (EC 1.1.1.1), encoded by WP_035426686.1 or HMPREF0516_RS08325 or HMPREF0516_RS04680.
- Maleylpyruvate <=> 3-Fumarylpyruvate in the cytoplasm. 3-Maleylpyruvate cis-trans-isomerase, encoded by WP_003646884.1.
- ATP + H+ + Protein tyrosine <=> Protein Tyrosine Phosphate + ADP in the cytoplasm. ATP:[protein]-L-tyrosine O-phosphotransferase (receptor-type), encoded by WP_003647677.1.
- 2-Oxoglutarate + L-tyrosine <=> 3-(4-hydroxyphenyl)pyruvate + L-glutamate in the cytoplasm. Tyrosine Transaminase (EC 2.6.1.1, 2.6.1.5, 2.6.1.57, 2.6.1.9), encoded by 575603.3.684_21.peg.
- 2 3-(4-hydroxyphenyl)pyruvate + O2 => 2 4-hydroxyphenylacetate + 2 CO2 in the cytoplasm. 4-Hydroxyphenylpyruvate:oxygen oxidoreductase (decarboxylating), encoded by HMPREF0516_RS06965 or WP_003648145.1.

Genes: WP_035426686.1, HMPREF0516_RS08325, HMPREF0516_RS04680, HMPREF0516_RS06965, WP_003648145.1, WP_003646884.1, WP_003647677.1, 575603.3.684_21.peg